698950.3 (emmamglass/Gardnerella_Pangenome): One carbon pool by folate
Organism: Gardnerella vaginalis 284V
14 reactions and 9 genes.
The model file names no subsystems; reactions are grouped by the subsystem or pathway that their identifiers have in BiGG, VMH, KEGG or MetaCyc, so a group may be only a fragment of its pathway.
Gene identifiers with a prefix, such as lpil:LIP_0154, appear to be sequence matches in KEGG and can belong to other species.

1. 5-Formyltetrahydrofolate Cyclo-Ligase, EC 6.3.3.2
   5-Formyltetrahydrofolate + ATP → 5-10-Methenyltetrahydrofolate + ADP + Phosphate  (cytosol)
   Genes: lpil:LIP_0154

2. Methenyltetrahydrofolate Cyclohydrolase, EC 3.5.4.9
   H+ + 10-Formyltetrahydrofolate ⇌ H2O + 5-10-Methenyltetrahydrofolate  (cytosol)
   Genes: gvg:HMPREF0421_20985

3. Methylenetetrahydrofolate Dehydrogenase (Nadp+), EC 1.5.1.5
   NADPH + 5-10-Methenyltetrahydrofolate ⇌ NADP + 5-10-Methylenetetrahydrofolate  (cytosol)
   Genes: gvg:HMPREF0421_20985

4. 5-Methyltetrahydrofolate:Nad+ Oxidoreductase, EC 1.5.1.20
   NADH + H+ + 5-10-Methylenetetrahydrofolate ⇌ NAD + 5-Methyltetrahydrofolate  (cytosol)
   Genes: gvh:HMPREF9231_0818

5. 5,10-methylenetetrahydrofolate reductase (FADH)-(NADP), EC 1.5.1.20
   NADPH + H+ + 5-10-Methylenetetrahydrofolate ⇌ NADP + 5-Methyltetrahydrofolate  (cytosol)
   Genes: gvh:HMPREF9231_0818

6. N2-Formyl-N1-(5-phospho-D-ribosyl)glycinamide formyltransferase, EC 2.1.2.2
   2 H+ + Tetrahydrofolate + N-Formyl-GAR ⇌ H2O + 5-10-Methenyltetrahydrofolate + GAR  (cytosol)
   Genes: gvh:HMPREF9231_0696

7. Formate--Tetrahydrofolate Ligase, EC 6.3.4.3
   Tetrahydrofolate + ATP + Formate ⇌ 10-Formyltetrahydrofolate + ADP + Phosphate  (cytosol)
   Genes: gvg:HMPREF0421_20275

8. 10-Formyltetrahydrofolate:L-methionyl-tRNA N-formyltransferase, EC 2.1.2.9
   L-Methionyl-tRNA + 10-Formyltetrahydrofolate ⇌ N-Formylmethionyl-tRNA + H+ + Tetrahydrofolate  (cytosol)
   Genes: gvh:HMPREF9231_0777 or thep:DYI95_004580 or tmr:Tmar_0918

9. 5,6,7,8-Tetrahydrofolate:Nadp+ Oxidoreductase, EC 1.5.1.3
   Folate + 2 NADPH + 2 H+ ⇌ 2 NADP + Tetrahydrofolate  (cytosol)
   Genes: gvg:HMPREF0421_20548

10. 5,6,7,8-tetrahydrofolate:NADP+ oxidoreductase, EC 1.5.1.3
   NADP + Tetrahydrofolate ⇌ NADPH + H+ + Dihydrofolate  (cytosol)
   Genes: gvg:HMPREF0421_20548

11. Dihydrofolate:NAD+ oxidoreductase, EC 1.5.1.3
   Dihydrofolate + NAD ⇌ NADH + H+ + Folate  (cytosol)
   Genes: gvg:HMPREF0421_20548

12. 5,6,7,8-Tetrahydrofolate:NAD+ oxidoreductase, EC 1.5.1.3
   2 NAD + Tetrahydrofolate ⇌ 2 NADH + 2 H+ + Folate  (cytosol)
   Genes: gvg:HMPREF0421_20548

13. Dihydrofolate:NADP+ oxidoreductase, EC 1.5.1.3
   NADP + Dihydrofolate ⇌ NADPH + H+ + Folate  (cytosol)
   Genes: gvg:HMPREF0421_20548

14. 5,6,7,8-Tetrahydrofolate:NAD+ oxidoreductase, EC 1.5.1.3
   NADH + H+ + Dihydrofolate ⇌ NAD + Tetrahydrofolate  (cytosol)
   Genes: gvg:HMPREF0421_20548

Genes: gvg:HMPREF0421_20275, lpil:LIP_0154, gvh:HMPREF9231_0777, thep:DYI95_004580, tmr:Tmar_0918, gvg:HMPREF0421_20548, gvg:HMPREF0421_20985, gvh:HMPREF9231_0818, gvh:HMPREF9231_0696